One subsystem of AGORA2 Escherichia coli KTE189, a genome-scale metabolic model of Escherichia coli KTE189, version 2.01: 204 reactions and 80 genes (part 2 of 2).

reaction | equation | compartment | EC | gene rule | PMID
anteisoheptadecanoyl-phosphatidylserine decarboxylase | H+ + Phosphatidylserine (14-methyl-hexadecanoyl, anteiso-C17) => CO2 + Phosphatidylethanolamine (14-methyl-hexadecanoyl, anteiso-C17) | cytosol | 4.1.1.65 | A13O_RS19305 | -
isotetradecanoyl-glycerol-3-phosphate O-acyltransferase | Glycerol 3-phosphate + H+ + fa1coa,Iso-C14:0 CoA Isotetradecanoyl-CoA => 1-isotetradecanoyl-sn-glycerol 3-phosphate (12-methyl-tridecanoyl, iso-C14) + CoA | cytosol | 2.3.1.15 | (WP_001272796.1 or A13O_RS19995) or (A13O_RS03660 and A13O_RS13530) | -
isotetradecanoyl-1-acylglycerol-3-phosphate O-acyltransferase | 1-isotetradecanoyl-sn-glycerol 3-phosphate (12-methyl-tridecanoyl, iso-C14) + fa1coa,Iso-C14:0 CoA Isotetradecanoyl-CoA => CoA + H+ + 1,2-diisotetradecanoyl-sn-glycerol 3-phosphate (12-methyl-tridecanoyl, iso-C14) | cytosol | 2.3.1.51 | A13O_RS03905 or WP_001443202.1 or WP_000965712.1 | -
isotetradecanoyl-phosphatidate cytidylyltransferase | CTP + H+ + 1,2-diisotetradecanoyl-sn-glycerol 3-phosphate (12-methyl-tridecanoyl, iso-C14) => CDP-1,2-diisotetradecanoylglycerol (12-methyl-tridecanoyl, iso-C14) + Diphosphate | cytosol | 2.7.7.41 | A13O_RS21930 or A13O_RS11965 or WP_000922441.1 | -
isotetradecanoyl-CDPdiacylglycerolsn-glycerol-3-phosphate 3-phosphatidyltransferase | CDP-1,2-diisotetradecanoylglycerol (12-methyl-tridecanoyl, iso-C14) + Glycerol 3-phosphate => CMP + H+ + Phosphatidylglycerophosphate (12-methyltridecanoyl, iso-C14) | cytosol | 2.7.8.5 | A13O_RS09825 or A13O_RS11970 or WP_001160187.1 | -
isotetradecanoyl-Phosphatidylglycerophosphate phosphohydrolase | H2O + Phosphatidylglycerophosphate (12-methyltridecanoyl, iso-C14) => Phosphatidylglycerol (12-methyltridecanoyl, iso-C14) + phosphate | cytosol | 3.1.3.27 | (WP_000154049.1 or A13O_RS17505) or (WP_001256553.1 or A13O_RS12350) | -
isotetradecanoyl-CDPdiacylglycerol-serine O-phosphatidyltransferase | CDP-1,2-diisotetradecanoylglycerol (12-methyl-tridecanoyl, iso-C14) + L-serine => CMP + H+ + Phosphatidylserine (12-methyl-tridecanoyl, iso-C14) | cytosol | 2.7.8.8 | A13O_RS06220 | -
isotetradecanoyl-phosphatidylserine decarboxylase | H+ + Phosphatidylserine (12-methyl-tridecanoyl, iso-C14) => CO2 + Phosphatidylethanolamine (12-methyl-tridecanoyl, iso-C14) | cytosol | 4.1.1.65 | A13O_RS19305 | -
isopentadecanoyl-glycerol-3-phosphate O-acyltransferase | Glycerol 3-phosphate + H+ + fa3coa,Iso-C15:0 CoA Isopentadecanoyl-CoA => 1-isopentadecanoyl-sn-glycerol 3-phosphate (13-methyl-tetradecanoyl, iso-C15) + CoA | cytosol | 2.3.1.15 | (WP_001272796.1 or A13O_RS19995) or (A13O_RS03660 and A13O_RS13530) | -
isopentadecanoyl-1-acylglycerol-3-phosphate O-acyltransferase | 1-isopentadecanoyl-sn-glycerol 3-phosphate (13-methyl-tetradecanoyl, iso-C15) + fa3coa,Iso-C15:0 CoA Isopentadecanoyl-CoA => CoA + H+ + 1,2-diisopentadecanoyl-sn-glycerol 3-phosphate (13-methyl-tetradecanoyl, iso-C15) | cytosol | 2.3.1.51 | WP_000965712.1 or WP_001443202.1 or A13O_RS03905 | -
isopentadecanoyl-phosphatidate cytidylyltransferase | CTP + H+ + 1,2-diisopentadecanoyl-sn-glycerol 3-phosphate (13-methyl-tetradecanoyl, iso-C15) => CDP-1,2-diisopentadecanoylglycerol (13-methyl-tetradecanoyl, iso-C15) + Diphosphate | cytosol | 2.7.7.41 | A13O_RS11965 or A13O_RS21930 or WP_000922441.1 | -
isopentadecanoyl-CDPdiacylglycerolsn-glycerol-3-phosphate 3-phosphatidyltransferase | CDP-1,2-diisopentadecanoylglycerol (13-methyl-tetradecanoyl, iso-C15) + Glycerol 3-phosphate => CMP + H+ + Phosphatidylglycerophosphate (13-methyltetradecanoyl, iso-C15) | cytosol | 2.7.8.5 | WP_001160187.1 or A13O_RS11970 or A13O_RS09825 | -
isopentadecanoyl-Phosphatidylglycerophosphate phosphohydrolase | H2O + Phosphatidylglycerophosphate (13-methyltetradecanoyl, iso-C15) => Phosphatidylglycerol (13-methyltetradecanoyl, iso-C15) + phosphate | cytosol | 3.1.3.27 | (A13O_RS17505 or WP_000154049.1) or (WP_001256553.1 or A13O_RS12350) | -
isopentadecanoyl-CDPdiacylglycerol-serine O-phosphatidyltransferase | CDP-1,2-diisopentadecanoylglycerol (13-methyl-tetradecanoyl, iso-C15) + L-serine => CMP + H+ + Phosphatidylserine (13-methyl-tetradecanoyl, iso-C15) | cytosol | 2.7.8.8 | A13O_RS06220 | -
isopentadecanoyl-phosphatidylserine decarboxylase | H+ + Phosphatidylserine (13-methyl-tetradecanoyl, iso-C15) => CO2 + Phosphatidylethanolamine (13-methyl-tetradecanoyl, iso-C15) | cytosol | 4.1.1.65 | A13O_RS19305 | -
isohexadecanoyl-glycerol-3-phosphate O-acyltransferase | Glycerol 3-phosphate + H+ + fa6coa,Iso-C16:0 CoA Isohexadecanoyl-CoA => 1-isohexadecanoyl-sn-glycerol 3-phosphate (14-methyl-pentadecanoyl, iso-C16) + CoA | cytosol | 2.3.1.15 | (WP_001272796.1 or A13O_RS19995) or (A13O_RS03660 and A13O_RS13530) | -
isohexadecanoyl-1-acylglycerol-3-phosphate O-acyltransferase | 1-isohexadecanoyl-sn-glycerol 3-phosphate (14-methyl-pentadecanoyl, iso-C16) + fa6coa,Iso-C16:0 CoA Isohexadecanoyl-CoA => CoA + H+ + 1,2-diisohexadecanoyl-sn-glycerol 3-phosphate (14-methyl-pentadecanoyl, iso-C16) | cytosol | 2.3.1.51 | WP_001443202.1 or WP_000965712.1 or A13O_RS03905 | -
isohexadecanoyl-phosphatidate cytidylyltransferase | CTP + H+ + 1,2-diisohexadecanoyl-sn-glycerol 3-phosphate (14-methyl-pentadecanoyl, iso-C16) => CDP-1,2-diisohexadecanoylglycerol (14-methyl-pentadecanoyl, iso-C16) + Diphosphate | cytosol | 2.7.7.41 | A13O_RS11965 or A13O_RS21930 or WP_000922441.1 | -
isohexadecanoyl-CDPdiacylglycerolsn-glycerol-3-phosphate 3-phosphatidyltransferase | CDP-1,2-diisohexadecanoylglycerol (14-methyl-pentadecanoyl, iso-C16) + Glycerol 3-phosphate => CMP + H+ + Phosphatidylglycerophosphate (14-methylpentadecanoyl, iso-C16) | cytosol | 2.7.8.5 | A13O_RS09825 or A13O_RS11970 or WP_001160187.1 | -
isohexadecanoyl-Phosphatidylglycerophosphate phosphohydrolase | H2O + Phosphatidylglycerophosphate (14-methylpentadecanoyl, iso-C16) => Phosphatidylglycerol (14-methylpentadecanoyl, iso-C16) + phosphate | cytosol | 3.1.3.27 | (WP_000154049.1 or A13O_RS17505) or (WP_001256553.1 or A13O_RS12350) | -
isohexadecanoyl-CDPdiacylglycerol-serine O-phosphatidyltransferase | CDP-1,2-diisohexadecanoylglycerol (14-methyl-pentadecanoyl, iso-C16) + L-serine => CMP + H+ + Phosphatidylserine (14-methyl-pentadecanoyl, iso-C16) | cytosol | 2.7.8.8 | A13O_RS06220 | -
isohexadecanoyl-phosphatidylserine decarboxylase | H+ + Phosphatidylserine (14-methyl-pentadecanoyl, iso-C16) => CO2 + Phosphatidylethanolamine (14-methyl-pentadecanoyl, iso-C16) | cytosol | 4.1.1.65 | A13O_RS19305 | -
isoheptadecanoyl-glycerol-3-phosphate O-acyltransferase | Glycerol 3-phosphate + fa11coa, Iso-C17:0 CoA Isoheptadecanoyl-CoA => 1-isoheptadecanoyl-sn-glycerol 3-phosphate (15-methyl-hexadecanoyl, iso-C17) + CoA | cytosol | 2.3.1.15 | (WP_001272796.1 or A13O_RS19995) or (A13O_RS03660 and A13O_RS13530) | -
isoheptadecanoyl-1-acylglycerol-3-phosphate O-acyltransferase | 1-isoheptadecanoyl-sn-glycerol 3-phosphate (15-methyl-hexadecanoyl, iso-C17) + fa11coa, Iso-C17:0 CoA Isoheptadecanoyl-CoA => CoA + 1,2-diisoheptadecanoyl-sn-glycerol 3-phosphate (15-methyl-hexadecanoyl, iso-C17) | cytosol | 2.3.1.51 | WP_000965712.1 or WP_001443202.1 or A13O_RS03905 | -
isoheptadecanoyl-phosphatidate cytidylyltransferase | CTP + H+ + 1,2-diisoheptadecanoyl-sn-glycerol 3-phosphate (15-methyl-hexadecanoyl, iso-C17) => CDP-1,2-diisoheptadecanoylglycerol (15-methyl-hexadecanoyl, iso-C17) + Diphosphate | cytosol | 2.7.7.41 | A13O_RS21930 or A13O_RS11965 or WP_000922441.1 | -
isoheptadecanoyl-CDPdiacylglycerolsn-glycerol-3-phosphate 3-phosphatidyltransferase | CDP-1,2-diisoheptadecanoylglycerol (15-methyl-hexadecanoyl, iso-C17) + Glycerol 3-phosphate => CMP + H+ + Phosphatidylglycerophosphate (15-methyl-hexadecanoyl, iso-C17) | cytosol | 2.7.8.5 | A13O_RS11970 or A13O_RS09825 or WP_001160187.1 | -
isoheptadecanoyl-Phosphatidylglycerophosphate phosphohydrolase | H2O + Phosphatidylglycerophosphate (15-methyl-hexadecanoyl, iso-C17) => Phosphatidylglycerol (15-methyl-hexadecanoyl, iso-C17) + phosphate | cytosol | 3.1.3.27 | (A13O_RS17505 or WP_000154049.1) or (WP_001256553.1 or A13O_RS12350) | -
isoheptadecanoyl-CDPdiacylglycerol-serine O-phosphatidyltransferase | CDP-1,2-diisoheptadecanoylglycerol (15-methyl-hexadecanoyl, iso-C17) + L-serine => CMP + H+ + Phosphatidylserine (15-methyl-hexadecanoyl, iso-C17) | cytosol | 2.7.8.8 | A13O_RS06220 | -
isoheptadecanoyl-phosphatidylserine decarboxylase | H+ + Phosphatidylserine (15-methyl-hexadecanoyl, iso-C17) => CO2 + Phosphatidylethanolamine (15-methyl-hexadecanoyl, iso-C17) | cytosol | 4.1.1.65 | A13O_RS19305 | -
Glycerol-3-Phosphate Dehydrogenase (NAD) | Glycerol 3-phosphate + NAD+ <=> Dihydroxyacetone phosphate + H+ + NADH | cytosol | 1.1.1.94 | A13O_RS00945 or A13O_RS00945 | -
Alkaline Phosphatase | Dihydroxyacetone phosphate + H2O => glycerone + phosphate | cytosol | 3.1.3.1 | (A13O_RS17670 or WP_000814404.1) or WP_000114252.1 | -
Acyl-CoA:glycerone-phosphate O-acyltransferase | Acyl coenzyme A + Dihydroxyacetone phosphate <=> 1-acylglycerone 3-phosphate(2-) + CoA + H+ | cytosol | - | A13O_RS20165 or WP_001122785.1 | -
glycerol-3-phosphate dehydrogenase (NADP) | Glycerol 3-phosphate + NADP+ => Dihydroxyacetone phosphate + H+ + NADPH | cytosol | 1.1.1.94 | A13O_RS00945 or A13O_RS00945 | -
glycerol-3-phosphate dehydrogenase (ubiquinone-8) | Glycerol 3-phosphate + Ubiquinone-8 => Dihydroxyacetone phosphate + Ubiquinol-8 | cytosol | 1.1.99.5 | WP_000448159.1 | -
glycerol-3-phosphate dehydrogenase (menaquinone-8) | Glycerol 3-phosphate + Menaquinone 8 => Dihydroxyacetone phosphate + Menaquinol 8 | cytosol | 1.1.99.5 | A13O_RS01935 or (A13O_RS07775 and (WP_001357218.1 or A13O_RS07770)) | -
glycerol-3-phosphate dehydrogenase (demethylmenaquinone-8) | 2-Demethylmenaquinone 8 + Glycerol 3-phosphate => 2-Demethylmenaquinol 8 + Dihydroxyacetone phosphate | cytosol | 1.1.99.5 | A13O_RS01935 or (A13O_RS07775 and (WP_001357218.1 or A13O_RS07770)) | -
glycerol 3 phosphate dehydrogenase FAD irreversible | FAD + Glycerol 3-phosphate => Dihydroxyacetone phosphate + FADH2 | cytosol | - | (A13O_RS07770 or WP_001357218.1) or A13O_RS01935 or A13O_RS07775 or WP_000448159.1 | -
Phosphatidylserine syntase (n-C14:0) | CDP-1,2-ditetradecanoylglycerol + L-serine => CMP + H+ + phosphatidylserine (ditetradecanoyl, n-C14:0) | cytosol | 2.7.8.8 | A13O_RS06220 | -
Phosphatidylserine decarboxylase (n-C14:0) | H+ + phosphatidylserine (ditetradecanoyl, n-C14:0) => CO2 + phosphatidylethanolamine (ditetradecanoyl, n-C14:0) | cytosol | 4.1.1.65 | A13O_RS19305 | -
N-Acyl-L-amino-acid amidohydrolase | N-Acyl-L-amino acid + H2O <=> R total + H+ + L-2-Amino acid | cytosol | - | WP_001277795.1 | -
6-carboxyhexanoate-CoA ligase | ATP + CoA + Pimelate => AMP + Pimeloyl-CoA + Diphosphate | cytosol | 6.2.1.14 | - | -
diacylglycerol kinase (n-C12:0) | 1,2-Diacyl-sn-glycerol (didodecanoyl, n-C12:0) + ATP => ADP + H+ + 1,2-didodecanoyl-sn-glycerol 3-phosphate | cytosol | 2.7.1.107 | A13O_RS19990 or WP_000002899.1 | -
diacylglycerol kinase (n-C14:0) | 1,2-Diacyl-sn-glycerol (ditetradecanoyl, n-C14:0) + ATP => ADP + H+ + 1,2-ditetradecanoyl-sn-glycerol 3-phosphate | cytosol | 2.7.1.107 | WP_000002899.1 or A13O_RS19990 | -
diacylglycerol kinase (n-C14:1) | 1,2-Diacyl-sn-glycerol (ditetradec-7-enoyl, n-C14:1) + ATP => ADP + H+ + 1,2-ditetradec-7-enoyl-sn-glycerol 3-phosphate | cytosol | 2.7.1.107 | WP_000002899.1 or A13O_RS19990 | -
diacylglycerol kinase (n-C16:0) | 1,2-Diacyl-sn-glycerol (dihexadecanoyl, n-C16:0) + ATP => ADP + H+ + 1,2-dihexadecanoyl-sn-glycerol 3-phosphate | cytosol | 2.7.1.107 | WP_000002899.1 or A13O_RS19990 | -
diacylglycerol kinase (n-C16:1) | 1,2-Diacyl-sn-glycerol (dihexadec-9-enoyl, n-C16:1) + ATP => ADP + H+ + 1,2-dihexadec-9-enoyl-sn-glycerol 3-phosphate | cytosol | 2.7.1.107 | A13O_RS19990 or WP_000002899.1 | -
diacylglycerol kinase (n-C18:0) | 1,2-Diacyl-sn-glycerol (dioctadecanoyl, n-C18:0) + ATP => ADP + H+ + 1,2-dioctadecanoyl-sn-glycerol 3-phosphate | cytosol | 2.7.1.107 | A13O_RS19990 or WP_000002899.1 | -
diacylglycerol kinase (n-C18:1) | 1,2-Diacyl-sn-glycerol (dioctadec-11-enoyl, n-C18:1) + ATP => ADP + H+ + 1,2-dioctadec-11-enoyl-sn-glycerol 3-phosphate | cytosol | 2.7.1.107 | A13O_RS19990 or WP_000002899.1 | -
Ethanolamine-Phosphate Cytidylyltransferase | (2-Aminoethyl)phosphonate + CTP + H+ => CMP-2-aminoethylphosphonate + Diphosphate | cytosol | 2.7.7.14 | A13O_RS16300 | -
Glycerophosphodiester Phosphodiesterase (Glycerophosphocholine) | sn-Glycero-3-phosphocholine + H2O => Choline + Glycerol 3-phosphate + H+ | cytosol | 3.1.4.2, 3.1.4.46 | (A13O_RS01790 or WP_000779110.1 or WP_000073603.1) or A13O_RS07785 | -
Choline dehydrogenase (NADP) | Choline + NADP+ <=> betaine aldehyde + H+ + NADPH | cytosol | - | WP_000234743.1 or A13O_RS12535 or A13O_RS21115 or WP_000645188.1 or A13O_RS17850 or WP_001058802.1 or WP_001467879.1 or A13O_RS11695 or WP_001288714.1 or A13O_RS16135 or A13O_RS01040 or WP_001519241.1 or A13O_RS18740 or WP_000737365.1 | -
Phosphatidylcholine:Sterol O-Acyltransferase | cholesterol + Phosphatidylcholine => lysophosphatidylcholine + cholesterol ester | cytosol | 2.3.1.43 | WP_000524959.1 or WP_000638120.1 or A13O_RS15730 | -
Lysolecithin 2,3-acylmutase | 2-Acyl-Sn-Glycero-3-Phosphocholine <=> lysophosphatidylcholine | cytosol | - | WP_000071137.1 or A13O_RS03145 | -
anteisoheptadecanoyl-Diacylglycerol kinase | 1,2-Dianteisoheptadecanoyl-sn-glycerol + ATP => ADP + H+ + 1,2-dianteisoheptadecanoyl-sn-glycerol 3-phosphate (14-methyl-hexadecanoyl, anteiso-C17) | cytosol | 2.7.1.107 | WP_000002899.1 or A13O_RS19990 | -
anteisopentadecanoyl-Diacylglycerol kinase | 1,2-Dianteisopentadecanoyl-sn-glycerol + ATP => ADP + H+ + 1,2-dianteisopentadecanoyl-sn-glycerol 3-phosphate (12-methyl-tetradecanoyl, anteiso-C15) | cytosol | 2.7.1.107 | A13O_RS19990 or WP_000002899.1 | -
isoheptadecanoyl-Diacylglycerol kinase | 1,2-Diisoheptadecanoyl-sn-glycerol + ATP => ADP + H+ + 1,2-diisoheptadecanoyl-sn-glycerol 3-phosphate (15-methyl-hexadecanoyl, iso-C17) | cytosol | 2.7.1.107 | WP_000002899.1 or A13O_RS19990 | -
isohexadecanoyl-Diacylglycerol kinase | 1,2-Diisohexadecanoyl-sn-glycerol + ATP => ADP + H+ + 1,2-diisohexadecanoyl-sn-glycerol 3-phosphate (14-methyl-pentadecanoyl, iso-C16) | cytosol | 2.7.1.107 | A13O_RS19990 or WP_000002899.1 | -
isopentadecanoyl-Diacylglycerol kinase | 1,2-Diisopentadecanoyl-sn-glycerol + ATP => ADP + H+ + 1,2-diisopentadecanoyl-sn-glycerol 3-phosphate (13-methyl-tetradecanoyl, iso-C15) | cytosol | 2.7.1.107 | WP_000002899.1 or A13O_RS19990 | -
isotetradecanoyl-Diacylglycerol kinase | 1,2-Diisotetradecanoyl-sn-glycerol + ATP => ADP + H+ + 1,2-diisotetradecanoyl-sn-glycerol 3-phosphate (12-methyl-tridecanoyl, iso-C14) | cytosol | 2.7.1.107 | A13O_RS19990 or WP_000002899.1 | -
Lysophospholipase L1 (2-acylglycerophosphoethanolamine, n-C12:0) | 1-Acyl-sn-glycero-3-phosphoethanolamine (n-C12:0) + H2O => laurate + sn-Glycero-3-phosphoethanolamine + H+ | cytosol | 3.1.1.5 | A13O_RS21470 or WP_000487654.1 | -
Glycerophosphodiester phosphodiesterase (Glycerophosphoethanolamine) | sn-Glycero-3-phosphoethanolamine + H2O => Ethanolamine + Glycerol 3-phosphate + H+ | cytosol | 3.1.4.46 | (A13O_RS01790 or WP_000073603.1 or WP_000779110.1) or A13O_RS07785 | -
Lysophospholipase L1 (2-acylglycerophosphoethanolamine, n-C14:0) | 1-Acyl-sn-glycero-3-phosphoethanolamine (n-C14:0) + H2O => sn-Glycero-3-phosphoethanolamine + H+ + tetradecanoate (n-C14:0) | cytosol | 3.1.1.5 | A13O_RS21470 or WP_000487654.1 | -
Lysophospholipase L1 (2-acylglycerophosphoethanolamine, n-C14:1) | 1-Acyl-sn-glycero-3-phosphoethanolamine (n-C14:1) + H2O => sn-Glycero-3-phosphoethanolamine + H+ + tetradecenoate (n-C14:1) | cytosol | 3.1.1.5 | WP_000487654.1 or A13O_RS21470 | -
Lysophospholipase L1 (2-acylglycerophosphoethanolamine, n-C16:0) | 1-Acyl-sn-glycero-3-phosphoethanolamine (n-C16:0) + H2O => sn-Glycero-3-phosphoethanolamine + H+ + Hexadecanoate (n-C16:0) | cytosol | 3.1.1.5 | A13O_RS21470 or WP_000487654.1 | -
Lysophospholipase L1 (2-acylglycerophosphoethanolamine, n-C16:1) | 1-Acyl-sn-glycero-3-phosphoethanolamine (n-C16:1) + H2O => sn-Glycero-3-phosphoethanolamine + H+ + Hexadecenoate (n-C16:1) | cytosol | 3.1.1.5 | A13O_RS21470 or WP_000487654.1 | -
Lysophospholipase L1 (2-acylglycerophosphoethanolamine, n-C18:0) | 1-Acyl-sn-glycero-3-phosphoethanolamine (n-C18:0) + H2O => sn-Glycero-3-phosphoethanolamine + H+ + octadecanoate (n-C18:0) | cytosol | 3.1.1.5 | WP_000487654.1 or A13O_RS21470 | -
Lysophospholipase L1 (2-acylglycerophosphoethanolamine, n-C18:1) | 1-Acyl-sn-glycero-3-phosphoethanolamine (n-C18:1) + H2O => sn-Glycero-3-phosphoethanolamine + H+ + octadecenoate (n-C18:1) | cytosol | 3.1.1.5 | WP_000487654.1 or A13O_RS21470 | -
Lysophospholipase L1 (2-acylglycerophosphoglycerol, n-C12:0) | 1-Acyl-sn-glycero-3-phosphoglycerol (n-C12:0) + H2O => laurate + Glycerophosphoglycerol + H+ | cytosol | 3.1.1.5 | WP_000487654.1 or A13O_RS21470 | -
Glycerophosphodiester phosphodiesterase (Glycerophosphoglycerol) | Glycerophosphoglycerol + H2O => Glycerol 3-phosphate + Glycerol + H+ | cytosol | 3.1.4.46 | (A13O_RS01790 or WP_000779110.1 or WP_000073603.1) or A13O_RS07785 | -
Lysophospholipase L1 (2-acylglycerophosphoglycerol, n-C14:0) | 1-Acyl-sn-glycero-3-phosphoglycerol (n-C14:0) + H2O => Glycerophosphoglycerol + H+ + tetradecanoate (n-C14:0) | cytosol | 3.1.1.5 | A13O_RS21470 or WP_000487654.1 | -
Lysophospholipase L1 (2-acylglycerophosphoglycerol, n-C14:1) | 1-Acyl-sn-glycero-3-phosphoglycerol (n-C14:1) + H2O => Glycerophosphoglycerol + H+ + tetradecenoate (n-C14:1) | cytosol | 3.1.1.5 | A13O_RS21470 or WP_000487654.1 | -
Lysophospholipase L1 (2-acylglycerophosphoglycerol, n-C16:0) | 1-Acyl-sn-glycero-3-phosphoglycerol (n-C16:0) + H2O => Glycerophosphoglycerol + H+ + Hexadecanoate (n-C16:0) | cytosol | 3.1.1.5 | A13O_RS21470 or WP_000487654.1 | -
Lysophospholipase L1 (2-acylglycerophosphoglycerol, n-C16:1) | 1-Acyl-sn-glycero-3-phosphoglycerol (n-C16:1) + H2O => Glycerophosphoglycerol + H+ + Hexadecenoate (n-C16:1) | cytosol | 3.1.1.5 | A13O_RS21470 or WP_000487654.1 | -
Lysophospholipase L1 (2-acylglycerophosphoglycerol, n-C18:0) | 1-Acyl-sn-glycero-3-phosphoglycerol (n-C18:0) + H2O => Glycerophosphoglycerol + H+ + octadecanoate (n-C18:0) | cytosol | 3.1.1.5 | WP_000487654.1 or A13O_RS21470 | -
Lysophospholipase L1 (2-acylglycerophosphoglycerol, n-C18:1) | 1-Acyl-sn-glycero-3-phosphoglycerol (n-C18:1) + H2O => Glycerophosphoglycerol + H+ + octadecenoate (n-C18:1) | cytosol | 3.1.1.5 | WP_000487654.1 or A13O_RS21470 | -
Lysophospholipase L2 (2-acylglycerophosphotidate, n-C12:0) | 2-dodecanoyl-sn-glycerol 3-phosphate + H2O => laurate + Glycerol 3-phosphate + 2 H+ | cytosol | 3.1.1.5 | WP_000487654.1 or A13O_RS21470 | -
Lysophospholipase L2 (2-acylglycerophosphotidate, n-C14:0) | 2-tetradecanoyl-sn-glycerol 3-phosphate + H2O => Glycerol 3-phosphate + 2 H+ + tetradecanoate (n-C14:0) | cytosol | 3.1.1.5 | A13O_RS21470 or WP_000487654.1 | -
Lysophospholipase L2 (2-acylglycerophosphotidate, n-C14:1) | 2-tetradec-7-enoyl-sn-glycerol 3-phosphate + H2O => Glycerol 3-phosphate + 2 H+ + tetradecenoate (n-C14:1) | cytosol | 3.1.1.5 | WP_000487654.1 or A13O_RS21470 | -
Lysophospholipase L2 (2-acylglycerophosphotidate, n-C16:0) | 2-hexadecanoyl-sn-glycerol 3-phosphate + H2O => Glycerol 3-phosphate + 2 H+ + Hexadecanoate (n-C16:0) | cytosol | 3.1.1.5 | WP_000487654.1 or A13O_RS21470 | -
Lysophospholipase L2 (2-acylglycerophosphotidate, n-C16:1) | 2-hexadec-9-enoyl-sn-glycerol 3-phosphate + H2O => Glycerol 3-phosphate + 2 H+ + Hexadecenoate (n-C16:1) | cytosol | 3.1.1.5 | WP_000487654.1 or A13O_RS21470 | -
Lysophospholipase L2 (2-acylglycerophosphotidate, n-C18:0) | 2-octadecanoyl-sn-glycerol 3-phosphate + H2O => Glycerol 3-phosphate + 2 H+ + octadecanoate (n-C18:0) | cytosol | 3.1.1.5 | WP_000487654.1 or A13O_RS21470 | -
Lysophospholipase L2 (2-acylglycerophosphotidate, n-C18:1) | 2-octadec-11-enoyl-sn-glycerol 3-phosphate + H2O => Glycerol 3-phosphate + 2 H+ + octadecenoate (n-C18:1) | cytosol | 3.1.1.5 | A13O_RS21470 or WP_000487654.1 | -
Lysophospholipase L2 (2-acylglycerophosphoethanolamine, n-C12:0) | 2-Acyl-sn-glycero-3-phosphoethanolamine (n-C12:0) + H2O => laurate + sn-Glycero-3-phosphoethanolamine + H+ | cytosol | 3.1.1.5 | WP_000487654.1 or A13O_RS21470 | -
Lysophospholipase L2 (2-acylglycerophosphoethanolamine, n-C14:0) | 2-Acyl-sn-glycero-3-phosphoethanolamine (n-C14:0) + H2O => sn-Glycero-3-phosphoethanolamine + H+ + tetradecanoate (n-C14:0) | cytosol | 3.1.1.5 | WP_000487654.1 or A13O_RS21470 | -
Lysophospholipase L2 (2-acylglycerophosphoethanolamine, n-C14:1) | 2-Acyl-sn-glycero-3-phosphoethanolamine (n-C14:1) + H2O => sn-Glycero-3-phosphoethanolamine + H+ + tetradecenoate (n-C14:1) | cytosol | 3.1.1.5 | A13O_RS21470 or WP_000487654.1 | -
Lysophospholipase L2 (2-acylglycerophosphoethanolamine, n-C16:0) | 2-Acyl-sn-glycero-3-phosphoethanolamine (n-C16:0) + H2O => sn-Glycero-3-phosphoethanolamine + H+ + Hexadecanoate (n-C16:0) | cytosol | 3.1.1.5 | WP_000487654.1 or A13O_RS21470 | -
Lysophospholipase L2 (2-acylglycerophosphoethanolamine, n-C16:1) | 2-Acyl-sn-glycero-3-phosphoethanolamine (n-C16:1) + H2O => sn-Glycero-3-phosphoethanolamine + H+ + Hexadecenoate (n-C16:1) | cytosol | 3.1.1.5 | A13O_RS21470 or WP_000487654.1 | -
Lysophospholipase L2 (2-acylglycerophosphoethanolamine, n-C18:0) | 2-Acyl-sn-glycero-3-phosphoethanolamine (n-C18:0) + H2O => sn-Glycero-3-phosphoethanolamine + H+ + octadecanoate (n-C18:0) | cytosol | 3.1.1.5 | A13O_RS21470 or WP_000487654.1 | -
Lysophospholipase L2 (2-acylglycerophosphoethanolamine, n-C18:1) | 2-Acyl-sn-glycero-3-phosphoethanolamine (n-C18:1) + H2O => sn-Glycero-3-phosphoethanolamine + H+ + octadecenoate (n-C18:1) | cytosol | 3.1.1.5 | A13O_RS21470 or WP_000487654.1 | -
Lysophospholipase L2 (2-acylglycerophosphoglycerol, n-C12:0) | 2-Acyl-sn-glycero-3-phosphoglycerol (n-C12:0) + H2O => laurate + Glycerophosphoglycerol + H+ | cytosol | 3.1.1.5 | A13O_RS21470 or WP_000487654.1 | -
Lysophospholipase L2 (2-acylglycerophosphoglycerol, n-C14:0) | 2-Acyl-sn-glycero-3-phosphoglycerol (n-C14:0) + H2O => Glycerophosphoglycerol + H+ + tetradecanoate (n-C14:0) | cytosol | 3.1.1.5 | A13O_RS21470 or WP_000487654.1 | -
Lysophospholipase L2 (2-acylglycerophosphoglycerol, n-C14:1) | 2-Acyl-sn-glycero-3-phosphoglycerol (n-C14:1) + H2O => Glycerophosphoglycerol + H+ + tetradecenoate (n-C14:1) | cytosol | 3.1.1.5 | WP_000487654.1 or A13O_RS21470 | -
Lysophospholipase L2 (2-acylglycerophosphoglycerol, n-C16:0) | 2-Acyl-sn-glycero-3-phosphoglycerol (n-C16:0) + H2O => Glycerophosphoglycerol + H+ + Hexadecanoate (n-C16:0) | cytosol | 3.1.1.5 | A13O_RS21470 or WP_000487654.1 | -
Lysophospholipase L2 (2-acylglycerophosphoglycerol, n-C16:1) | 2-Acyl-sn-glycero-3-phosphoglycerol (n-C16:1) + H2O => Glycerophosphoglycerol + H+ + Hexadecenoate (n-C16:1) | cytosol | 3.1.1.5 | A13O_RS21470 or WP_000487654.1 | -
Lysophospholipase L2 (2-acylglycerophosphoglycerol, n-C18:0) | 2-Acyl-sn-glycero-3-phosphoglycerol (n-C18:0) + H2O => Glycerophosphoglycerol + H+ + octadecanoate (n-C18:0) | cytosol | 3.1.1.5 | WP_000487654.1 or A13O_RS21470 | -
Lysophospholipase L2 (2-acylglycerophosphoglycerol, n-C18:1) | 2-Acyl-sn-glycero-3-phosphoglycerol (n-C18:1) + H2O => Glycerophosphoglycerol + H+ + octadecenoate (n-C18:1) | cytosol | 3.1.1.5 | WP_000487654.1 or A13O_RS21470 | -
Serine-phosphoethanolamine ethanolaminephosphohydrolase | H2O + Serine phosphoethanolamine <=> O-phosphonatoethanaminium(1-) + H+ + L-serine | cytosol | - | A13O_RS03805 | -
Phosphoethanolamine Cytidyltransferase | CTP + O-phosphonatoethanaminium(1-) + H+ => CDP-ethanolamine(1-) + Diphosphate | cytosol | 2.7.7.14 | A13O_RS16300 | -
Alkyl Acylglycerol Phosphoethanolamine Transferase | 1-alkyl 2-acylglycerol + CDP-ethanolamine(1-) + H+ => 1-alkyl 2-acylglycerol 3-phosphoethanolamine + CMP + H2O | cytosol | - | WP_000964134.1 or A13O_RS22375 | -
S-Adenosyl-L-Methionine:Ethanolamine-Phosphate N-Methyltransferase | S-Adenosyl-L-methionine + O-phosphonatoethanaminium(1-) <=> N-methylethanolaminium phosphate(1-) + S-Adenosyl-L-homocysteine + H+ | cytosol | 2.1.1.103 | WP_000139092.1 | -
CTP:N-methylethanolamine-phosphate cytidylyltransferase | N-methylethanolaminium phosphate(1-) + CTP + H+ <=> CDP-N-methylethanolamine + Diphosphate | cytosol | - | A13O_RS05565 or WP_000246149.1 | -

Subsystem: Glycerophospholipid metabolism